One subsystem of 306537.10 (emmamglass/ProbioticsAndWomensHealth), a genome-scale metabolic model of Corynebacterium jeikeium K411: 5 reactions and 12 genes.
The model file names no subsystems; reactions are grouped by the subsystem or pathway that their identifiers have in BiGG, VMH, KEGG or MetaCyc, so a group may be only a fragment of its pathway.
Gene identifiers with a prefix, such as kos:KORDIASMS9_03088, appear to be sequence matches in KEGG and can belong to other species.

- NAD + Glycine + Tetrahydrofolate <=> 5-10-Methylenetetrahydrofolate + NADH + CO2 + NH3 in the cytosol. Aminomethyltransferase (EC 1.4.4.2, 1.8.1.4, 2.1.2.10), encoded by kos:KORDIASMS9_03088 or nde:NIDE1059 or cjk:jk0209 or cjk:jk0210 or cjk:jk0211 or lil:LA_2115 or cjk:jk1936.
- Hydroxypyruvate <=> Tartronate semialdehyde in the cytosol. Hydroxypyruvate Aldose-Ketose-Isomerase (EC 5.3.1.22), encoded by cjk:jk1284.
- 2-Phosphoglycolate + H2O => Phosphate + Glycolate in the cytosol. Phosphoglycolate Phosphatase, Glyoxysomal (EC 3.1.3.18), encoded by cjk:jk0666 or cgy:CGLY_10085.
- D-threo-Isocitric acid <=> Succinate + Glyoxalate in the cytosol. ICL (EC 4.1.3.1), encoded by cjk:jk1933.
- 2 H2O2 => 2 H2O + O2 in the cytosol. CAT (EC 1.11.1.21, 1.11.1.6), encoded by cjk:jk1994.

Genes: kos:KORDIASMS9_03088, nde:NIDE1059, cjk:jk0209, cjk:jk0210, cjk:jk0211, lil:LA_2115, cjk:jk1936, cjk:jk1284, cjk:jk0666, cgy:CGLY_10085, cjk:jk1933, cjk:jk1994

Subsystem: Glyoxylate and dicarboxylate metabolism